Organism: Rattus norvegicus
Category: Metabolite Pathway / Metabolic
Propagated by homology from SMP0022022

## Description
A triglyceride (TG, triacylglycerol, TAG, or triacylglyceride) is an ester derived from glycerol and three fatty acids. Triglycerides are the main constituents of body fat in humans and other animals, as well as vegetable fat. They are also present in the blood to enable the bidirectional transference of adipose fat and blood glucose from the liver, and are a major component of human skin oils (Wikipedia). De novo biosynthesis of triglycerides is also known as the phosphatidic acid pathway, and it is mainly associated with the liver and adipose tissue. All membrane-localized enzymes are coloured dark green in the image. First, dihydroxyacetone phosphate (or glycerone phosphate) from glycolysis is used by the cytosolic enzyme glycerol-3-phosphate dehydrogenase [NAD(+)] to synthesize sn-glycerol 3-phosphate. Second, the mitochondrial outer membrane enzyme glycerol-3-phosphate acyltransferase esterifies an acyl-group to the sn-1 position of sn-glycerol 3-phosphate to form 1-acyl-sn-glycerol 3-phosphate (lysophosphatidic acid or LPA). The next three steps are localized to the endoplasmic reticulum membrane. The enzyme 1-acyl-sn-glycerol-3-phosphate acyltransferase converts LPA into phosphatidic acid (1,2-diacyl-sn-glycerol 3-phosphate) by esterifying an acyl-group to the sn-2 position of the glycerol backbone. Next, magnesium-dependent phosphatidate phosphatase catalyzes the conversion of phosphatidic acid into diacylglycerol. Last, the enzyme diacylglycerol O-acyltransferase synthesizes triacylglycerol from diacylglycerol and a fatty acyl-CoA.

## Steps
1. NADH + Dihydroxyacetone phosphate + Hydrogen Ion => NAD + Glycerol 3-phosphate; catalysed by Glycerol-3-phosphate dehydrogenase [NAD(+)], cytoplasmic (Gpd1l)
2. Glycerol 3-phosphate + cis-Vaccenoyl-CoA => Coenzyme A + LPA(18:1(11Z)/0:0); catalysed by Glycerol-3-phosphate acyltransferase 2, mitochondrial (Gpat2)
3. Transport: LPA(18:1(11Z)/0:0) [Mitochondrial Outer Membrane] => LPA(18:1(11Z)/0:0) [Endoplasmic Reticulum Membrane]
4. Osbondoyl-CoA + LPA(18:1(11Z)/0:0) => Coenzyme A + PA(18:1(11Z)/22:5(4Z,7Z,10Z,13Z,16Z)); catalysed by 1-acylglycerol-3-phosphate O-acyltransferase 1
5. Water + PA(18:1(11Z)/22:5(4Z,7Z,10Z,13Z,16Z)) => DG(18:1(11Z)/22:5(4Z,7Z,10Z,13Z,16Z)/0:0) + Phosphate; catalysed by Lipin 2
6. DG(18:1(11Z)/22:5(4Z,7Z,10Z,13Z,16Z)/0:0) + Osbondoyl-CoA => Coenzyme A + TG(18:1(11Z)/22:5(4Z,7Z,10Z,13Z,16Z)/22:5(4Z,7Z,10Z,13Z,16Z)); catalysed by Diacylglycerol O-acyltransferase (Dgat1)

## Linked pathways
Glycolysis via Dihydroxyacetone phosphate

## Proteins
Glycerol-3-phosphate dehydrogenase [NAD(+)] (Gpd1l, D3ZAP9); Glycerol-3-phosphate acyltransferase 2, mitochondrial (Gpat2, D3ZI76); 1-acylglycerol-3-phosphate O-acyltransferase 1; Lipin 2; Diacylglycerol O-acyltransferase 1 (Dgat1, Q9ERM3)

## Metabolites
Coenzyme A; DG(18:1(11Z)/22:5(4Z,7Z,10Z,13Z,16Z)/0:0); Dihydroxyacetone phosphate; Glycerol 3-phosphate; Hydrogen Ion; LPA(18:1(11Z)/0:0); NAD; NADH; Osbondoyl-CoA; PA(18:1(11Z)/22:5(4Z,7Z,10Z,13Z,16Z)); Phosphate; TG(18:1(11Z)/22:5(4Z,7Z,10Z,13Z,16Z)/22:5(4Z,7Z,10Z,13Z,16Z)); Water; cis-Vaccenoyl-CoA

## References
PMID 15057822, PMID 22673903

Pathway: De Novo Triacylglycerol Biosynthesis TG(18:1(11Z)/22:5(4Z,7Z,10Z,13Z,16Z)/22:5(4Z,7Z,10Z,13Z,16Z)) (SMP0090382, PW091402)